tetrapyrrole biosynthesis II (from glycine) in an organism or community that the file does not name
Subsystem of GCA_000018045.1 (dienerlab/2026_strain_course), a genome-scale metabolic model of an organism or community that the file does not name. It holds 3 reactions and 4 genes.

1. 5-aminolevulinate hydro-lyase (adding 5-aminolevulinate and cyclizing; porphobilinogen-forming) (rxn00029_c0), EC 4.2.1.24
   2 5-Aminolevulinate -> 2 H2O + H+ + Porphobilinogen  (cytosol)
   Genes: CP000822_1_2331 or CP000822_1_796

2. porphobilinogen:(4-[2-carboxyethyl]-3-[carboxymethyl]pyrrol-2-yl)methyltransferase (hydrolysing) (rxn00060_c0), EC 2.5.1.61
   H2O + 4 Porphobilinogen -> 4 NH3 + Hydroxymethylbilane  (cytosol)
   Genes: CP000822_1_120

3. Hydroxymethylbilane hydro-lyase(cyclizing) (rxn02264_c0), EC 4.2.1.75
   Hydroxymethylbilane <-> H2O + UroporphyrinogenIII  (cytosol)
   Genes: CP000822_1_119